1391726.3 (emmamglass/Bacterial_Pathogens_GENRE_Database): Phenylalanine, tyrosine and tryptophan biosynthesis
Organism: Helicobacter pylori 26695-1
19 reactions and 21 genes.
The model file names no subsystems; reactions are grouped by the subsystem or pathway that their identifiers have in BiGG, VMH, KEGG or MetaCyc, so a group may be only a fragment of its pathway.
The model names genes by KEGG entries, such as mdv:C5Q96_00430. These are probably homologs, not this organism's own genes.

reaction | equation | compartment | EC | gene rule | PMID
rxn37694_c: L-arogenate:2-oxoglutarate aminotransferase | Pretyrosine + Oxaloacetate <-> L-Aspartate + Prephenate | cytosol | 2.6.1.57, 2.6.1.78 | mdv:C5Q96_00430 | -
rxn33346_c: Prephenate Dehydratase | H+ + Prephenate -> H2O + CO2 + Phenylpyruvate | cytosol | 4.2.1.51, 4.2.1.91 | lri:NCTC12151_00836 or ipo:Ilyop_1568 | -
rxn33078_c: Prephenate Dehydrogenase | NAD + Prephenate -> NADH + CO2 + p-hydroxyphenylpyruvate | cytosol | 1.3.1.12 | heo:C694_07125 | -
rxn38069_c: Dahpsyn-Rxn.N | H2O + Phosphoenolpyruvate + D-Erythrose4-phosphate -> DAHP + Phosphate | cytosol | 2.5.1.54, 4.1.2.15 | hpy:HP0134 | -
rxn32559_c: 3-Dehydroquinate-Synthase-Rxn.D | DAHP -> 5-Dehydroquinate + Phosphate | cytosol | 4.2.3.4 | hpy:HP0283 | -
rxn30580_c: 3-DEHYDROQUINATE-DEHYDRATASE-RXN | 5-Dehydroquinate <-> H2O + 3-Dehydroshikimate | cytosol | 4.2.1.10 | hpy:HP1038 | -
rxn27110_c: Shikimate 5-Dehydrogenase | Shikimate + NADP <-> 3-Dehydroshikimate + NADPH + H+ | cytosol | 1.1.1.25, 1.1.1.282 | hpy:HP1249 | -
rxn19253_c: L-Arogenate hydro-lyase (decarboxylating) | H+ + Pretyrosine -> H2O + CO2 + L-Phenylalanine | cytosol | 4.2.1.51, 4.2.1.91 | lri:NCTC12151_00836 or ipo:Ilyop_1568 | -
rxn38710_c: ATP:shikimate 3-phosphotransferase | ATP + Shikimate <-> ADP + H+ + 3-phosphoshikimate | cytosol | 2.7.1.71 | hpy:HP0157 | -
rxn33166_c: 3-Phosphoshikimate 1-Carboxyvinyltransferase | 3-phosphoshikimate + Phosphoenolpyruvate -> 5-O--1-Carboxyvinyl-3-phosphoshikimate + Phosphate | cytosol | 2.5.1.19 | rar:RIA_1481 or hpy:HP0401 | -
rxn32460_c: Chorismate Synthase | 5-O--1-Carboxyvinyl-3-phosphoshikimate -> Phosphate + Chorismate | cytosol | 4.2.3.5 | hpy:HP0663 | -
rxn33299_c: Chorismate Mutase | Chorismate -> Prephenate | cytosol | 5.4.99.5 | hpy:HP0291 | -
rxn38043_c: ANS | L-Glutamine + Chorismate -> Pyruvate + L-Glutamate + H+ + Anthranilate | cytosol | 4.1.3.27 | hpy:HP1281 or hpy:HP1282 | -
rxn38274_c: ANPRT | Anthranilate + PRPP -> N-5-phosphoribosyl-anthranilate + PPi + H+ | cytosol | 2.4.2.18 | daa:AKL17_1428 or hpy:HP1280 | -
rxn28082_c: Pra Isomerase | N-5-phosphoribosyl-anthranilate <-> 1-(2-carboxyphenylamino)-1-deoxyribulose 5-phosphate | cytosol | 5.3.1.24 | hpy:HP1279 | -
rxn33706_c: 1-(2-Carboxyphenylamino)-1-deoxy-D-ribulose-5-phosphate | 1-(2-carboxyphenylamino)-1-deoxyribulose 5-phosphate + H+ -> Indoleglycerol phosphate + H2O + CO2 | cytosol | 4.1.1.48 | hpy:HP0276 or hpy:HP1279 | -
rxn33281_c: (1S,2R)-1-C-(Indol-3-Yl)Glycerol 3-Phosphate D-Glyceraldehyde-3-Phosphate-Lyase | Indoleglycerol phosphate <-> indol + Glyceraldehyde3-phosphate | cytosol | 4.1.2.8, 4.2.1.20 | hpy:HP1277 or hpy:HP1278 | -
rxn30979_c: L-Serine hydro-lyase (adding indoleglycerol-phosphate) | L-Serine + indol -> L-Tryptophan + H2O | cytosol | 4.2.1.122, 4.2.1.20 | hpy:HP1277 or hpy:HP1278 | -
rxn32242_c: Chorismate Pyruvate-Lyase (Amino-Accepting; Anthranilate-Forming) | NH3 + Chorismate -> H2O + Pyruvate + H+ + Anthranilate | cytosol | 4.1.3.27 | hpy:HP1281 or hpy:HP1282 | -